One subsystem of Morganella_morganii_subsp_morganii_KT (opencobra/cobratoolbox), a genome-scale metabolic model of Morganella morganii: 3 reactions and 3 genes.

reaction | equation | compartment | EC | gene rule | PMID
beta-glucoside kinase, cellobiose kinase | ATP + cellobiose -> 6-Phospho-beta-D-glucosyl-(1,4)-D-glucose + ADP + H+ | cytosol | - | g.24411.CDS.2638 | -
UDPglucose Pyrophosphohydrolase | H2O + UDPglucose -> D-Glucose 1-phosphate + 2 H+ + UMP | cytosol | 3.6.1.45, 3.6.1.8, 3.6.1.9 | g.24411.CDS.1310 | -
3 phospho D glyceroyl phosphate alpha D glucose 1 phosphate 6 phosphotransferase | 3-Phospho-D-glyceroyl phosphate + D-Glucose 1-phosphate <-> 3-Phospho-D-glycerate + Alpha-D-Glucose 1,6-bisphosphate | cytosol | - | g.24411.CDS.1054 | -

Subsystem: Starch and sucrose metabolism